Path2Models BMID000000141877: Sulfur metabolism
Organism: Streptomyces avermitilis (strain ATCC 31267 / DSM 46492 / JCM 5070 / NCIMB 12804 / NRRL 8165 / MA-4680)
16 reactions and 32 genes.
The model assigns no subsystems; reactions are grouped by the KEGG pathway of their KEGG reaction, so a group may be only a fragment of its pathway. Arrows are two-way because the pipeline did not curate directions.

reaction | equation | compartment | EC | gene rule | PMID
O3-acetyl-L-serine:hydrogen-sulfide 2-amino-2-carboxyethyltransferase | acetate + L-cysteine zwitterion <-> O-acetyl-L-serine zwitterion + hydrogen sulfide | intracellular | 2.5.1.47, 2.5.1.49, 2.5.1.65, 4.2.99.8 | cds1 [SAV_1435] or sbnA [SAV_3648] or SAVERM_RS26650 [SAV_5164] or sbnA [SAV_7162] or MetaCyc_GJU1_1443_MONOMER or MetaCyc_GJU1_3675_MONOMER or MetaCyc_GJU1_5230_MONOMER or MetaCyc_GJU1_5691_MONOMER or MetaCyc_GJU1_7258_MONOMER | -
acetyl-CoA:L-serine O-acetyltransferase | CoA + O-acetyl-L-serine zwitterion <-> acetyl-CoA(4-) + L-serine | intracellular | 2.3.1.30 | - | -
O4-succinyl-L-homoserine:hydrogen sulfide S-(3-amino-3-carboxypropyl)transferase | O-succinyl-L-homoserinate(1-) + hydrogen sulfide <-> homocysteine zwitterion + succinate(2-) | intracellular | 2.5.1.-, 2.5.1.48, 4.2.99.9 | SAVERM_RS17110 [SAV_3305] | -
Taurine, 2-oxoglutarate:O2 oxidoreductase (sulfite-forming) | CO(2) + ammonioacetaldehyde + succinate(2-) + HSO(3)(-) <-> 2-oxoglutarate + taurine + dioxygen | intracellular | 1.14.11.17 | SAVERM_RS06050 [SAV_1112] or ptlD [SAV_2995] or SAVERM_RS27955 [SAV_5415] | -
methanesulfonate,NADH:oxygen oxidoreductase | H2O + formaldehyde + NAD(+) + HSO(3)(-) <-> H(+) + NADH(2-) + methanesulfonate + dioxygen | intracellular | 1.14.13.111 | MetaCyc_GJU1_1212_MONOMER or MetaCyc_GJU1_1570_MONOMER | -
alkanesulfonate, reduced-FMN:oxygen oxidoreductase | 2 H(+) + H2O + aldehyde + flavin mononucleotide + HSO(3)(-) <-> FMNH2 + dioxygen + an alkanesulfonate | intracellular | 1.14.14.5 | MetaCyc_GJU1_1212_MONOMER or MetaCyc_GJU1_1570_MONOMER | -
Hydrogen-sulfide:ferredoxin oxidoreductase | 8 H(+) + 3 reduced ferredoxin + HSO(3)(-) <-> 3 oxidized ferredoxin + 3 H2O + hydrogen sulfide | intracellular | 1.8.7.1 | SAVERM_RS11175 [SAV_2127] | -
hydrogen-sulfide:NADP+ oxidoreductase | 3 H2O + 3 NADP(+) + hydrogen sulfide <-> 3 H(+) + 3 NADPH + HSO(3)(-) | intracellular | 1.8.1.2, 1.8.2.2 | SAVERM_RS11175 [SAV_2127] or MetaCyc_GJU1_2140_MONOMER | -
adenosine 3',5'-bisphosphate,sulfite:oxidized-thioredoxin oxidoreductase (3'-phosphoadenosine-5'-phosphosulfate -forming) | H(+) + thioredoxin disulfide + adenosine 3',5'-bisphosphate + HSO(3)(-) <-> thioredoxin + 3'-phosphoadenosine-5'-phosphosulfate | intracellular | 1.8.4.8 | SAVERM_RS11185 [SAV_2129] or MetaCyc_GJU1_2142_MONOMER | -
ATP:adenylylsulfate 3'-phosphotransferase | H(+) + 3'-phosphoadenosine-5'-phosphosulfate + ADP <-> adenosine 5'-phosphosulfate + ATP | intracellular | 2.7.1.25 | cysC [SAV_2130] or cysC [SAV_2312] or MetaCyc_GJU1_2143_MONOMER or MetaCyc_GJU1_2324_MONOMER | -
ATP:sulfate adenylyltransferase | H(+) + ATP + sulfate <-> diphosphate(3-) + adenosine 5'-phosphosulfate | intracellular | 2.7.7.4 | cysD [SAV_2131] or SAVERM_RS11200 [SAV_2132] or cysD [SAV_2313] or SAVERM_RS12100 [SAV_2314] or MetaCyc_GJU1_2145_MONOMER or MetaCyc_GJU1_2146_MONOMER or MetaCyc_GJU1_2326_MONOMER or MetaCyc_GJU1_2144_MONOMER or MetaCyc_GJU1_2325_MONOMER | -
3'-Phospho-5'-adenylyl sulfate 3'-phosphohydrolase | H2O + 3'-phosphoadenosine-5'-phosphosulfate <-> adenosine 5'-phosphosulfate + phosphate | intracellular | 3.1.3.7 | cysC [SAV_2130] or cysC [SAV_2312] | -
ADP:sulfate adenylyltransferase | H(+) + sulfate + ADP <-> adenosine 5'-phosphosulfate + phosphate | intracellular | 2.7.7.5 | cysD [SAV_2131] or SAVERM_RS11200 [SAV_2132] or cysD [SAV_2313] or SAVERM_RS12100 [SAV_2314] | -
Adenylylsulfate sulfohydrolase | H2O + adenosine 5'-phosphosulfate <-> 2 H(+) + AMP + sulfate | intracellular | 3.6.2.1 | cysD [SAV_2131] or SAVERM_RS11200 [SAV_2132] or cysD [SAV_2313] or SAVERM_RS12100 [SAV_2314] | -
hydrogen-sulfide:acceptor oxidoreductase | 3 H2O + hydrogen sulfide + an oxidized electron acceptor <-> 6 H(+) + AH2 + HSO(3)(-) | intracellular | 1.8.99.1 | SAVERM_RS11175 [SAV_2127] | -
thiosulfate:cyanide sulfurtranserase | H(+) + hydrogen cyanide + trioxidosulfanidosulfate(1-) <-> H(+) + isothiocyanic acid + HSO(3)(-) | intracellular | 2.8.1.1 | MetaCyc_GJU1_1343_MONOMER or MetaCyc_GJU1_2424_MONOMER or MetaCyc_GJU1_4067_MONOMER | -